Organism: Saccharomyces cerevisiae S288C
Source: YMDB

Reactions of these enzymes among the pathway's metabolites
1. DG(10:0/22:0/0:0) + Cytidine triphosphate => PA(10:0/18:0) + Hydrogen Ion + CDP; enzyme: CTP-dependent diacylglycerol kinase 1 (DGK1)
2. PA(10:0/18:0) + Water => DG(10:0/22:0/0:0) + Phosphate; enzyme: Phosphatidic acid phosphohydrolase 1 (PAH1)
3. DG(10:0/22:0/0:0) + water => hydron + Palmitic acid + MG(18:0/0:0/0:0); enzyme: Lipase 3 (TGL3)
4. MG(18:0/0:0/0:0) + water => Palmitic acid + hydron + Glycerol; enzyme: Monoglyceride lipase (YJU3)

Proteins
Diacylglycerol O-acyltransferase 1 (DGA1, YOR245C, Q08650); Probable 1-acyl-sn-glycerol-3-phosphate acyltransferase (SLC1, YDL052C, P33333); Glycerol-3-phosphate O-acyltransferase 1 (GPT1, YBL011W, P32784); Glycerol-3-phosphate O-acyltransferase 2 (GPT2, YKR067W, P36148); Lysophospholipid acyltransferase (ALE1, YOR175C, Q08548); CTP-dependent diacylglycerol kinase 1 (DGK1, YOR311C, Q12382); Sterol esterase TGL1 (TGL1, YKL140W, P34163); Lipase 2 (TGL2, YDR058C, P54857); Lipase 3 (TGL3, YMR313C, P40308); Lipase 5 (TGL5, YOR081C, Q12043); Lipase 4 (TGL4, YKR089C, P36165); Monoglyceride lipase (YJU3, YKL094W, P28321); Phosphatidic acid phosphohydrolase 1 (PAH1, YMR165C, P32567); Lysophosphatidic acid:oleoyl-CoA acyltransferase 1 (LOA1, YPR139C, Q06508)

Metabolites
Coenzyme A; CDP; Palmitic acid; Glycerol 3-phosphate; Cytidine triphosphate; Glycerol; cerotic acid; hydron; water; phosphate; PA(16:0/16:1(9Z)); DG(10:0/22:0/0:0); LPA(10:0/0:0); MG(18:0/0:0/0:0); PA(10:0/18:0); TG(10:0/18:0/22:0)

Pathway: Triacylglycerol metabolism TG(10:0/18:0/22:0) (PW007772)